blankName (saracardoso/Metabolic_Models): Valine, leucine, and isoleucine metabolism
Organism: Homo sapiens
52 reactions and 48 genes.

reaction | equation | compartment | EC | gene rule | PMID
MAR03747 | AKG + valine => 3-methyl-2-oxobutyrate + glutamate | cytosol | 2.6.1.42 | BCAT1 | - Closed in the default model.
MAR11479: Formation of 2-Hydroxy-Isovalerate | 3-methyl-2-oxobutyrate + H+ + NADH <=> NAD+ + 2-Hydroxy-Isovalerate | cytosol | 1.1.1.27 | (LDHB and LDHA) or LDHB or LDHA or UEVLD or LDHC or LDHAL6A or LDHAL6B | 1429566
MAR03777 | AKG + isoleucine => 2-oxo-3-methylvalerate + glutamate | cytosol | 2.6.1.42 | BCAT1 | - Closed in the default model.
MAR11476: Formation of 2-Hydroxy-3-Methyl-Valerate | 2-oxo-3-methylvalerate + H+ + NADH => NAD+ + 2-Hydroxy-3-Methyl-Valerate | cytosol | 1.1.1.27 | (LDHB and LDHA) or LDHB or LDHA or UEVLD or LDHC or LDHAL6A or LDHAL6B | 1429566 Closed in the default model.
MAR04797 | 2-methyl-3-oxopropanoate + H2O + NAD+ => 2 H+ + methylmalonate + NADH | cytosol | 1.2.1.3 | ALDH3A2 or ALDH2 or ALDH1B1 or ALDH9A1 or ALDH7A1 | 10947204, 10989432, 1527093, 16683190, 8120000, 8155713, 8634152, 9787093 Closed in the default model.
MAR06923 | AKG + leucine => 4-methyl-2-oxopentanoate + glutamate | cytosol | 2.6.1.42, 2.6.1.6 | BCAT1 | - Closed in the default model.
MAR06924 | 4-methyl-2-oxopentanoate + O2 => beta-hydroxy-beta-methylbutyrate + CO2 | cytosol | 1.13.11.- | ALOXE3 or ALOX12B or IDO2 | 11027593, 11027593, 11027593, 11027593
MAR03769 | 3-methylcrotonyl-CoA + ubiquinol => isovaleryl-CoA + ubiquinone | mitochondria | 1.3.8.4 | IVD | 3597357, 9214289 Closed in the default model.
MAR03773 | 3-methylcrotonyl-CoA + ATP + HCO3- => 3-methylglutaconyl-CoA + ADP + H+ + Pi | mitochondria | 6.4.1.4 | MCCC1 and MCCC2 | 11401427 Closed in the default model.
MAR03775 | 3-methylglutaconyl-CoA + H2O <=> HMG-CoA | mitochondria | 4.2.1.18 | AUH | 3071703
MAR11495: Formation of 3-Methyl-Glutaconate | 3-methylglutaconyl-CoA + H2O => CoA + H+ + 3-Methyl-Glutaconate | mitochondria | - | - | 7603789
MAR03790 | 2-methyl-3-oxopropanoate + H2O + O2 => H+ + H2O2 + methylmalonate | cytosol | 1.2.3.1 | AOX1 | 11569919, 16143537 Closed in the default model.
MAR09941: Glycine N-Acyltransferase, Phenylacetate | glycine + phenylacetyl-CoA => CoA + H+ + Phenylacetylglycine_phacgly | cytosol | 2.3.1.13 | - | - Closed in the default model.
MAR11492: Formation of 3-Hydroxy-3-Methyl-Glutarate | H2O + HMG-CoA => CoA + H+ + 3-Hydroxy-3-Methyl-Glutarate | cytosol | - | - | 11755680, 20470824
MAR11499: Formation of 3-Methyl-Glutarate | H+ + NADPH + 3-Methyl-Glutaconate => NADP+ + 3-Methyl-Glutarate | cytosol | - | - | 20882351, 21050883 Closed in the default model.
MAR11525: Formation of 3-Hydroxy-Isovalerate | H2O + 3-Hydroxyisovaleryl Coenzyme A => CoA + H+ + 3-Hydroxyisovaleric Acid | mitochondria | - | - | 4684367, 7116632 Closed in the default model.
MAR03206 | 2-methylacetoacetyl-CoA + CoA => acetyl-CoA + propanoyl-CoA | mitochondria | 2.3.1.16 | HADHA and HADHB and ACAA2 | 10064897, 1121274, 15043762, 2575092, 6378901, 7958339
MAR10412: Acetylation of Isoleucine | acetyl-CoA + isoleucine => CoA + H+ + Acetyl Isoleucine (Chemspider Id: 9964364) | mitochondria | - | - | 24816252 Closed in the default model.
MAR10416: Acetylation of Leucine | acetyl-CoA + leucine => CoA + H+ + N-Acetylleucine | mitochondria | - | - | 24816252 Closed in the default model.
MAR03208 | ATP + HCO3- + propanoyl-CoA => ADP + H+ + methylmalonyl-CoA + Pi | mitochondria | 6.4.1.3 | PCCB and PCCA | 2740237, 6765947
MAR03213 | methylmalonyl-CoA => (R)-methylmalonyl-CoA | mitochondria | 5.1.99.1 | MCEE | 11481338, 2862845, 3071715, 13934211, 11481338
MAR03215 | (R)-methylmalonyl-CoA => succinyl-CoA | mitochondria | 5.4.99.2 | MMUT | 2453061, 6124211, 9285782
MAR08787 | H+ + methylmalonyl-CoA => CO2 + propanoyl-CoA | mitochondria | 4.1.1.9 | MLYCD | - Closed in the default model.
MAR03211 | propanoyl-CoA + ubiquinone => acrylyl-CoA + ubiquinol | mitochondria | 1.3.8.7 | ACADM | 10502673, 3597357, 4062874 Closed in the default model.
MAR03796 | AMP + H+ + propanoyl-CoA => CoA + propinol adenylate | mitochondria | 6.2.1.1, 6.2.1.17 | ACSS3 or ACSS2 or ACSS1 | 10843999, 1924964, 2009071, 2884217, 7341659 Closed in the default model.
MAR02146: (S)-Methylmalonyl Coenzyme A Hydrolase | H2O + methylmalonyl-CoA <=> CoA + H+ + methylmalonate | mitochondria | 3.1.2.17 | - | 3071714, 6885824
MAR03763 | CoA + H+ + methylmalonate => (R)-methylmalonyl-CoA + H2O | mitochondria | 3.1.2.17, 1.2.1.18 | ALDH6A1 | 3071714, 6885824 Closed in the default model.
MAR03744 | AKG + valine => 3-methyl-2-oxobutyrate + glutamate | mitochondria | 2.6.1.42 | BCAT2 | 12234469, 12504794, 8938168, 9681479, 974100 Closed in the default model.
MAR03748 | 3-methyl-2-oxobutyrate + CoA + NAD+ => CO2 + isobutyryl-CoA + NADH | mitochondria | 1.2.1.25 | BCKDHB and TMEM91 and BCKDHA | -
MAR06417 | CoA + S-(2-methylpropanoyl)-dihydrolipoamide <=> dihydrolipoamide + isobutyryl-CoA | mitochondria | 2.3.1.168 | DBT | 9665099, 2699399, 9665099, 2699399
MAR03751 | isobutyryl-CoA + ubiquinone => methacrylyl-CoA + ubiquinol | mitochondria | 1.3.8.1, 1.3.99.12 | ACADS or ACADSB | 12855692, 6401712, 6874697, 3597357 Closed in the default model.
MAR03753 | H2O + methacrylyl-CoA => 3-hydroxyisobutyryl-CoA | mitochondria | 4.2.1.17 | HADHA and EHHADH and ECHS1 | 10671535, 12467702
MAR03755 | 3-hydroxyisobutyryl-CoA + H2O => 3-hydroxyisobutyrate + CoA + H+ | mitochondria | 3.1.2.4 | HIBCH | 11580916, 8188708
MAR03757 | 3-hydroxyisobutyrate + NAD+ => 2-methyl-3-oxopropanoate + H+ + NADH | mitochondria | 1.1.1.31, 1.1.1.35 | HSD17B10 or HIBADH or HADH | 10329704, 10989433, 16466957, 16794601, 6773478, 8313870, 8687463
MAR03761 | 2-methyl-3-oxopropanoate + CoA + NAD+ => (R)-methylmalonyl-CoA + H+ + NADH | mitochondria | 1.2.1.18 | ALDH6A1 | 10989432, 2768248
MAR03795 | 2-methyl-3-oxopropanoate + CoA + NAD+ => CO2 + NADH + propanoyl-CoA | mitochondria | 1.2.1.27 | ALDH6A1 | 10989432, 1527093, 2768248, 8120000 Closed in the default model.
MAR08088 | 2-methyl-3-oxopropanoate + glutamate <=> AKG + L-3-amino-isobutanoate | mitochondria | 2.6.1.22 | ABAT | -
MAR03778 | AKG + isoleucine => 2-oxo-3-methylvalerate + glutamate | mitochondria | 2.6.1.42 | BCAT2 | 12234469, 12504794, 8938168, 9681479, 974100 Closed in the default model.
MAR06419 | 2-oxo-3-methylvalerate + H+ + lipoamide => CO2 + S-(2-methylbutanoyl)-dihydrolipoamide | mitochondria | 1.2.4.4 | BCKDHB and TMEM91 and BCKDHA | 11839747, 12387880, 15576032
MAR06420 | CoA + S-(2-methylbutanoyl)-dihydrolipoamide => 2-methylbutyryl-CoA + dihydrolipoamide | mitochondria | 2.3.1.168 | DBT | 1943690
MAR03783 | 2-methylbutyryl-CoA + ubiquinone => tiglyl-CoA + ubiquinol | mitochondria | 1.3.8.1, 1.3.99.12 | ACADS or ACADSB | 6401712 Closed in the default model.
MAR03785 | H2O + tiglyl-CoA => (S)-3-hydroxy-2-methylbutyryl-CoA | mitochondria | 4.2.1.17 | HADHA and EHHADH and ECHS1 | 10671535, 12467702
MAR03823 | (S)-3-hydroxy-2-methylbutyryl-CoA + NAD+ <=> 2-methylacetoacetyl-CoA + H+ + NADH | mitochondria | 1.1.1.178, 1.1.1.35 | HSD17B10 or HADH | 10329704, 7639524, 8687463
MAR11482: Formation of 2-Methyl-3-Hydroxy-Butyrate | (S)-3-hydroxy-2-methylbutyryl-CoA + H2O => CoA + H+ + 2-Methyl-3-Hydroxy-Butyrate | mitochondria | - | - | 10755375, 1861461, 8487503 Closed in the default model.
MAR03780 | 2-oxo-3-methylvalerate + CoA + NAD+ => 2-methylbutyryl-CoA + CO2 + NADH | mitochondria | 1.2.1.25 | BCKDHB and TMEM91 and BCKDHA | -
MAR03792 | 2-methyl-3-oxopropanoate + glutamate <=> AKG + D-3-amino-isobutanoate | mitochondria | 2.6.1.22, 2.6.1.40 | AGXT2 or ABAT | 5773299
MAR03765 | AKG + leucine => 4-methyl-2-oxopentanoate + glutamate | mitochondria | 2.6.1.42, 2.6.1.6 | BCAT2 | 12234469, 12504794, 8938168, 9681479, 974100 Closed in the default model.
MAR06421 | 4-methyl-2-oxopentanoate + H+ + lipoamide => CO2 + S-(3-methylbutanoyl)-dihydrolipoamide | mitochondria | 1.2.4.4 | BCKDHB and TMEM91 and BCKDHA | 11839747, 12387880, 15576032
MAR06422 | CoA + S-(3-methylbutanoyl)-dihydrolipoamide => dihydrolipoamide + isovaleryl-CoA | mitochondria | 2.3.1.168 | DBT | 1943690
MAR03767 | 4-methyl-2-oxopentanoate + CoA + NAD+ => CO2 + isovaleryl-CoA + NADH | mitochondria | 1.2.1.25 | BCKDHB and TMEM91 and BCKDHA | -
MAR03759 | 2-methyl-3-oxopropanoate + H2O + NAD+ => 2 H+ + methylmalonate + NADH | mitochondria | 1.2.1.3, 1.2.3.1 | ALDH3A2 or ALDH2 or ALDH1B1 or AOX1 or ALDH9A1 or ALDH7A1 | 10947204, 10989432, 1527093, 16683190, 8120000, 8155713, 8634152, 9787093 Closed in the default model.
MAR06416 | 3-methyl-2-oxobutyrate + H+ + lipoamide => CO2 + S-(2-methylpropanoyl)-dihydrolipoamide | mitochondria | 1.2.4.4 | BCKDHB and TMEM91 and BCKDHA | 11839747, 12387880, 15576032